Pathway: Peptidoglycan biosynthesis - Escherichia coli O55:H7 CB9615 (EPEC)
KEGG pathway eok00550
Organism: Escherichia coli O55:H7 CB9615 (EPEC) (Prokaryotes > Bacteria > Enterobacteria > Escherichia)
Derived from the reference map by orthology, which does not show that the pathway is active here.
Class: Metabolism > Glycan biosynthesis and metabolism

Peptidoglycan is a macromolecule made of long aminosugar strands cross-linked by short peptides. It forms the cell wall in bacteria surrounding the cytoplasmic membrane. The glycan strands are typically comprised of repeating N-acetylglucosamine (GlcNAc) and N-acetylmuramic acid (MurNAc) disaccharides. Each MurNAc is linked to a peptide of three to five amino acid residues. Disaccharide subunits are first assembled on the cytoplasmic side of the bacterial membrane on a polyisoprenoid anchor (lipid I and II). Polymerization of disaccharide subunits by transglycosylases and cross-linking of glycan strands by transpeptidases occur on the other side of the membrane. Bacterial cell wall biosynthesis inhibitors form a major class of antibiotics.

Reactions:
* UDP-N-acetyl-alpha-D-glucosamine => UDP-N-acetyl-3-(1-carboxyvinyl)-D-glucosamine. Phosphoenolpyruvate + UDP-N-acetyl-alpha-D-glucosamine <=> UDP-N-acetyl-3-(1-carboxyvinyl)-D-glucosamine + Orthophosphate (R00660, EC 2.5.1.7). Catalysed by UDP-N-acetylglucosamine 1-carboxyvinyltransferase: murA (G2583_3914).
* UDP-N-acetyl-3-(1-carboxyvinyl)-D-glucosamine => UDP-N-acetylmuramate. UDP-N-acetylmuramate + NAD+ <=> UDP-N-acetyl-3-(1-carboxyvinyl)-D-glucosamine + NADH + H+ (R03191, EC 1.3.1.98). Catalysed by UDP-N-acetylmuramate dehydrogenase: murB (G2583_4787).
* UDP-N-acetylmuramate => UDP-N-acetylmuramoyl-L-alanine. ATP + UDP-N-acetylmuramate + L-Alanine <=> ADP + Orthophosphate + UDP-N-acetylmuramoyl-L-alanine (R03193, EC 6.3.2.8). Catalysed by UDP-N-acetylmuramate--alanine ligase: murC (G2583_0095).
* UDP-N-acetylmuramoyl-L-alanine => UDP-N-acetylmuramoyl-L-alanyl-D-glutamate. ATP + UDP-N-acetylmuramoyl-L-alanine + D-Glutamate <=> ADP + Orthophosphate + UDP-N-acetylmuramoyl-L-alanyl-D-glutamate (R02783, EC 6.3.2.9). Catalysed by UDP-N-acetylmuramoylalanine--D-glutamate ligase: murD (G2583_0092).
* UDP-N-acetylmuramoyl-L-alanyl-gamma-D-glutamyl-L-lysine + D-Alanyl-D-alanine => UDPMurNAc(oyl-L-Ala-D-gamma-Glu-L-Lys-D-Ala-D-Ala). ATP + UDP-N-acetylmuramoyl-L-alanyl-gamma-D-glutamyl-L-lysine + D-Alanyl-D-alanine <=> ADP + Orthophosphate + UDPMurNAc(oyl-L-Ala-D-gamma-Glu-L-Lys-D-Ala-D-Ala) (R04573, EC 6.3.2.10). Catalysed by UDP-N-acetylmuramoyl-tripeptide--D-alanyl-D-alanine ligase: murF (G2583_0090).
* UDPMurNAc(oyl-L-Ala-D-gamma-Glu-L-Lys-D-Ala-D-Ala) + di-trans,poly-cis-Undecaprenyl phosphate => MurAc(oyl-L-Ala-D-gamma-Glu-L-Lys-D-Ala-D-Ala)-diphospho-undecaprenol. UDPMurNAc(oyl-L-Ala-D-gamma-Glu-L-Lys-D-Ala-D-Ala) + di-trans,poly-cis-Undecaprenyl phosphate <=> UMP + MurAc(oyl-L-Ala-D-gamma-Glu-L-Lys-D-Ala-D-Ala)-diphospho-undecaprenol (R05629, EC 2.7.8.13). Catalysed by phospho-N-acetylmuramoyl-pentapeptide-transferase: mraY (G2583_0091).
* MurAc(oyl-L-Ala-D-gamma-Glu-L-Lys-D-Ala-D-Ala)-diphospho-undecaprenol => Undecaprenyl-diphospho-N-acetylmuramoyl-(N-acetylglucosamine)-L-alanyl-gamma-D-glutamyl-L-lysyl-D-alanyl-D-alanine. MurAc(oyl-L-Ala-D-gamma-Glu-L-Lys-D-Ala-D-Ala)-diphospho-undecaprenol + UDP-N-acetyl-alpha-D-glucosamine <=> Undecaprenyl-diphospho-N-acetylmuramoyl-(N-acetylglucosamine)-L-alanyl-gamma-D-glutamyl-L-lysyl-D-alanyl-D-alanine + UDP (R05662, EC 2.4.1.227). Catalysed by UDP-N-acetylglucosamine--N-acetylmuramyl-(pentapeptide) pyrophosphoryl-undecaprenol N-acetylglucosamine transferase: murG (G2583_0094).
* UDP-N-acetylmuramoyl-L-alanyl-D-glutamate => UDP-N-acetylmuramoyl-L-alanyl-gamma-D-glutamyl-meso-2,6-diaminopimelate. ATP + UDP-N-acetylmuramoyl-L-alanyl-D-glutamate + meso-2,6-Diaminoheptanedioate <=> ADP + Orthophosphate + UDP-N-acetylmuramoyl-L-alanyl-gamma-D-glutamyl-meso-2,6-diaminopimelate (R02788, EC 6.3.2.13). Catalysed by UDP-N-acetylmuramoyl-L-alanyl-D-glutamate--2,6-diaminopimelate ligase: murE (G2583_0089).
* UDP-N-acetylmuramoyl-L-alanyl-gamma-D-glutamyl-meso-2,6-diaminopimelate + D-Alanyl-D-alanine => UDP-N-acetylmuramoyl-L-alanyl-D-glutamyl-6-carboxy-L-lysyl-D-alanyl-D-alanine. ATP + UDP-N-acetylmuramoyl-L-alanyl-gamma-D-glutamyl-meso-2,6-diaminopimelate + D-Alanyl-D-alanine <=> ADP + Orthophosphate + UDP-N-acetylmuramoyl-L-alanyl-D-glutamyl-6-carboxy-L-lysyl-D-alanyl-D-alanine (R04617, EC 6.3.2.10). Catalysed by UDP-N-acetylmuramoyl-tripeptide--D-alanyl-D-alanine ligase: murF.
* UDP-N-acetylmuramoyl-L-alanyl-D-glutamyl-6-carboxy-L-lysyl-D-alanyl-D-alanine + di-trans,poly-cis-Undecaprenyl phosphate => Undecaprenyl-diphospho-N-acetylmuramoyl-L-alanyl-D-glutamyl-meso-2,6-diaminopimeloyl-D-alanyl-D-alanine. UDP-N-acetylmuramoyl-L-alanyl-D-glutamyl-6-carboxy-L-lysyl-D-alanyl-D-alanine + di-trans,poly-cis-Undecaprenyl phosphate <=> UMP + Undecaprenyl-diphospho-N-acetylmuramoyl-L-alanyl-D-glutamyl-meso-2,6-diaminopimeloyl-D-alanyl-D-alanine (R05630, EC 2.7.8.13). Catalysed by phospho-N-acetylmuramoyl-pentapeptide-transferase: mraY.
* Undecaprenyl-diphospho-N-acetylmuramoyl-L-alanyl-D-glutamyl-meso-2,6-diaminopimeloyl-D-alanyl-D-alanine => Undecaprenyl-diphospho-N-acetylmuramoyl-(N-acetylglucosamine)-L-alanyl-D-glutamyl-meso-2,6-diaminopimeloyl-D-alanyl-D-alanine. Undecaprenyl-diphospho-N-acetylmuramoyl-L-alanyl-D-glutamyl-meso-2,6-diaminopimeloyl-D-alanyl-D-alanine + UDP-N-acetyl-alpha-D-glucosamine <=> Undecaprenyl-diphospho-N-acetylmuramoyl-(N-acetylglucosamine)-L-alanyl-D-glutamyl-meso-2,6-diaminopimeloyl-D-alanyl-D-alanine + UDP (R05032, EC 2.4.1.227). Catalysed by UDP-N-acetylglucosamine--N-acetylmuramyl-(pentapeptide) pyrophosphoryl-undecaprenol N-acetylglucosamine transferase: murG.
* UDP-N-acetyl-3-(1-carboxyvinyl)-D-glucosamine => UDP-N-acetylmuramate. UDP-N-acetylmuramate + NADP+ <=> UDP-N-acetyl-3-(1-carboxyvinyl)-D-glucosamine + NADPH + H+ (R03192, EC 1.3.1.98). Catalysed by UDP-N-acetylmuramate dehydrogenase: murB.
* D-Alanine <=> D-Alanyl-D-alanine. ATP + 2 D-Alanine <=> ADP + Orthophosphate + D-Alanyl-D-alanine (R01150, EC 6.3.2.4). Catalysed by D-alanine-D-alanine ligase: ddlB (G2583_0096), ddlA (G2583_0489).
* trans,trans-Farnesyl diphosphate => di-trans,poly-cis-Undecaprenyl diphosphate. trans,trans-Farnesyl diphosphate + 8 Isopentenyl diphosphate <=> di-trans,poly-cis-Undecaprenyl diphosphate + 8 Diphosphate (R06447, EC 2.5.1.31). Catalysed by undecaprenyl diphosphate synthase: ispU (G2583_0177).
* di-trans,poly-cis-Undecaprenyl diphosphate => di-trans,poly-cis-Undecaprenyl phosphate. di-trans,poly-cis-Undecaprenyl diphosphate + H2O <=> di-trans,poly-cis-Undecaprenyl phosphate + Orthophosphate (R05627, EC 3.6.1.27). Catalysed by undecaprenyl-diphosphatase: bacA (G2583_3781); undecaprenyl-diphosphatase: ybjG (G2583_1071).

Other genes on the map:
* mtgA (G2583_3933): Monofunctional biosynthetic peptidoglycan transglycosylase [K03814; EC 2.4.99.28]
* mrcA (G2583_4092): Penicillin-binding protein 1A [K05366; EC 2.4.99.28, 3.4.16.4]
* mrcB (G2583_0153): Penicillin-binding protein 1B [K05365; EC 2.4.99.28, 3.4.16.4]
* pbpC (G2583_3048): Penicillin-binding protein 1C [K05367; EC 2.4.99.28]
* ftsW (G2583_0093): Cell division protein ftsW [K03588; EC 2.4.99.28]
* mrdB (G2583_0797): rod shape-determining protein RodA [K05837; EC 2.4.99.28]
* mrdA (G2583_0798): Penicillin-binding protein 2 [K05515; EC 3.4.16.4]
* ftsI (G2583_0088): Peptidoglycan synthetase ftsI precursor [K03587; EC 3.4.16.4]
* dacA (G2583_0795): D-alanyl-D-alanine carboxypeptidase dacA precursor [K07258; EC 3.4.16.4]
* dacC (G2583_1069): Penicillin-binding protein 6 [K07258; EC 3.4.16.4]
* dacD (G2583_2530): Serine-type D-Ala-D-Ala carboxypeptidase [K07258; EC 3.4.16.4]
* dacB (G2583_3907): D-alanyl-D-alanine carboxypeptidase/D-alanyl-D-alanine-endopeptidase [K07259; EC 3.4.16.4, 3.4.21.-]
* yfeW (G2583_2961): Putative hydrolase/beta lactamase fusion protein [K21469; EC 3.4.16.4]

Compounds on the reference map, across all species:
UDP-N-acetyl-alpha-D-glucosamine; D-Alanine; trans,trans-Farnesyl diphosphate; UDP-N-acetylmuramoyl-L-alanyl-D-glutamate; D-Alanyl-D-alanine; UDP-N-acetylmuramate; UDP-N-acetylmuramoyl-L-alanine; di-trans,poly-cis-Undecaprenyl diphosphate; UDP-N-acetyl-3-(1-carboxyvinyl)-D-glucosamine; UDPMurNAc(oyl-L-Ala-D-gamma-Glu-L-Lys-D-Ala-D-Ala); MurAc(oyl-L-Ala-D-gamma-Glu-L-Lys-D-Ala-D-Ala)-diphospho-undecaprenol; UDP-N-acetylmuramoyl-L-alanyl-gamma-D-glutamyl-meso-2,6-diaminopimelate; UDP-N-acetylmuramoyl-L-alanyl-D-glutamyl-6-carboxy-L-lysyl-D-alanyl-D-alanine; UDP-N-acetylmuramoyl-L-alanyl-gamma-D-glutamyl-L-lysine; Undecaprenyl-diphospho-N-acetylmuramoyl-(N-acetylglucosamine)-L-alanyl-gamma-D-glutamyl-L-lysyl-D-alanyl-D-alanine; Undecaprenyl-diphospho-N-acetylmuramoyl-(N-acetylglucosamine)-L-alanyl-D-isoglutaminyl-L-lysyl-D-alanyl-D-alanine; Undecaprenyl-diphospho-N-acetylmuramoyl-(N-acetylglucosamine)-L-alanyl-D-isoglutaminyl-L-lysyl-(glycyl)5-D-alanyl-D-alanine; Crosslinked peptidoglycan; Undecaprenyl-diphospho-N-acetylmuramoyl-L-alanyl-D-glutamyl-meso-2,6-diaminopimeloyl-D-alanyl-D-alanine; Undecaprenyl-diphospho-N-acetylmuramoyl-(N-acetylglucosamine)-L-alanyl-D-glutamyl-meso-2,6-diaminopimeloyl-D-alanyl-D-alanine; Undecaprenyl-diphospho-N-acetylmuramoyl-(N-acetylglucosamine)-L-alanyl-D-isoglutaminyl-L-lysyl-(glycyl)-D-alanyl-D-alanine; Undecaprenyl-diphospho-N-acetylmuramoyl-(N-acetylglucosamine)-L-alanyl-D-isoglutaminyl-L-lysyl-(glycyl)3-D-alanyl-D-alanine; Undecaprenyl-diphospho-N-acetylmuramoyl-(N-acetylglucosamine)-L-alanyl-gamma-D-glutamyl-L-lysyl-(L-alanyl-L-alanyl)-D-alanyl-D-alanine; Undecaprenyl-diphospho-N-acetylmuramoyl-(N-acetylglucosamine)-L-alanyl-gamma-D-glutamyl-L-lysyl-(L-alanyl)-D-alanyl-D-alanine; di-trans,poly-cis-Undecaprenyl phosphate; di-trans,poly-cis-Undecaprenol; UDP-N-acetyl-alpha-D-muramoyl-L-alanyl-L-glutamate

Related pathways:
* D-Amino acid metabolism; Amino sugar and nucleotide sugar metabolism; Terpenoid backbone biosynthesis
